Lactobacillus gallinarum strain An115 (Tjmoutinho/Lactobacillus), a genome-scale metabolic model of Lactobacillus gallinarum: subsystems with one or two reactions
The model file names no subsystems; reactions are grouped by the subsystem or pathway that their identifiers have in BiGG, VMH, KEGG or MetaCyc, so a group may be only a fragment of its pathway.

Limonene and pinene degradation
1. trans-2-Methyl-5-isopropylhexa-2,5-dienal dehydrogenase (rxn04271_c), EC 1.2.1.-
   H2O + NAD + trans-2-Methyl-5-isopropylhexa-2,5-dienal ⇌ NADH + 2 H+ + trans-2-Methyl-5-isopropylhexa-2,5-dienoic acid  (cytosol)
   Genes: 52242_._7_._peg_._750
2. cis-2-Methyl-5-isopropylhexa-2,5-dienal dehydrogenase (rxn04270_c), EC 1.2.1.-
   H2O + NAD + cis-2-Methyl-5-isopropylhexa-2,5-dienal ⇌ NADH + 2 H+ + cis-2-Methyl-5-isopropylhexa-2,5-dienoic acid  (cytosol)
   Genes: 52242_._7_._peg_._750

S-adenosyl-L-methionine cycle I
1. S-ribosylhomocysteine lyase (rxn05958_c), EC 4.4.1.21
   S-Ribosylhomocysteine → Homocysteine + 4-5-dihydroxy-2-3-pentanedione  (cytosol)
   Genes: 52242_._7_._peg_._514

Methane metabolism
1. ATP:D-fructose-6-phosphate 1-phosphotransferase (rxn00545_c), EC 2.7.1.11
   ATP + D-fructose-6-phosphate ⇌ ADP + H+ + D-fructose-1,6-bisphosphate  (cytosol)
   Genes: 52242_._7_._peg_._1961 or (52242_._7_._peg_._2126 or 52242_._7_._peg_._2127)
2. D-fructose-1,6-bisphosphate D-glyceraldehyde-3-phosphate-lyase (glycerone-phosphate-forming) (rxn00786_c), EC 4.1.2.13
   D-fructose-1,6-bisphosphate ⇌ Glycerone-phosphate + Glyceraldehyde3-phosphate  (cytosol)
   Genes: 52242_._7_._peg_._1811

(aminomethyl)phosphonate degradation
1. diphosphate phosphohydrolase (rxn00001_c), EC 3.6.1.1
   H2O + PPi → 2 Phosphate + H+  (cytosol)
   Genes: 52242_._7_._peg_._324

beta-Alanine metabolism
1. N-Acetyl-beta-alanine amidohydrolase (rxn00658_c), EC 3.5.1.21
   H2O + N-Acetyl-beta-alanine ⇌ Acetate + beta-Alanine  (cytosol)
   Genes: 52242_._7_._peg_._1127

Phosphonate and phosphinate metabolism
1. CTP:ethanolamine-phosphate cytidylyltransferase (rxn02961_c), EC 2.7.7.14
   CTP + Ciliatine ⇌ PPi + H+ + CMPciliatine  (cytosol)
   Genes: 52242_._7_._peg_._955

Ascorbate and aldarate metabolism
1. galactarate hydro-lyase (5-dehydro-4-deoxy-D-glucarate-forming) (rxn03887_c), EC 4.2.1.42
   D-Mucic acid → H2O + 5-Dehydro-4-deoxy-D-glucarate  (cytosol)
   Genes: 52242_._7_._peg_._247
2. rxn07493 (rxn07493_c), EC 2.7.7.-, 2.7.7.69
   Phosphate + H+ + GDP-L-galactose ⇌ GDP + L-Galactose 1-phosphate  (cytosol)
   Genes: 52242_._7_._peg_._1945

Taurine and hypotaurine metabolism
1. ATP:acetate phosphotransferase (rxn00225_c), EC 2.7.2.1, 2.7.2.15
   ATP + Acetate ⇌ ADP + Acetylphosphate  (cytosol)
   Genes: 52242_._7_._peg_._107 or 52242_._7_._peg_._1112 or 52242_._7_._peg_._1315 or 52242_._7_._peg_._852
2. acetyl-CoA:phosphate acetyltransferase (rxn00173_c), EC 2.3.1.8
   Phosphate + Acetyl-CoA ⇌ CoA + Acetylphosphate  (cytosol)
   Genes: 52242_._7_._peg_._72

pyruvate fermentation to opines
1. N-(D-1-carboxyethyl)-beta-alanine:NAD+ oxidoreductase (beta-alanine-forming) (rxn00655_c), EC 1.5.1.26
   H2O + NAD + beta-Alanopine ⇌ NADH + Pyruvate + H+ + beta-Alanine  (cytosol)
   Genes: 52242_._7_._peg_._779 or 52242_._7_._peg_._800

Phenylalanine metabolism
1. acetaldehyde:NAD+ oxidoreductase (CoA-acetylating) (rxn00171_c), EC 1.2.1.10
   NAD + CoA + Acetaldehyde ⇌ NADH + Acetyl-CoA + H+  (cytosol)
   Genes: 52242_._7_._peg_._1377
2. L-phenylalanine carboxy-lyase (phenylethylamine-forming) (rxn00497_c), EC 4.1.1.28, 4.1.1.53
   L-Phenylalanine + H+ → CO2 + Phenethylamine  (cytosol)
   Genes: 52242_._7_._peg_._406

Fatty Acid Degradation
1. Acetyl-CoA:acetyl-CoA C-acetyltransferase (rxn00178_c), EC 2.3.1.9
   2 Acetyl-CoA ⇌ CoA + Acetoacetyl-CoA  (cytosol)
   Genes: 52242_._7_._peg_._1247 or 52242_._7_._peg_._1247
2. primary_alcohol:NAD+ oxidoreductase (rxn05871_c), EC 1.1.1.1, 1.1.1.71
   NAD + 1-Alcohol ⇌ NADH + H+ + RCHO  (cytosol)
   Genes: 52242_._7_._peg_._1377

L-proline biosynthesis II (from arginine)
1. L-Citrulline N5-carbamoyldihydrolase (rxn00465_c), EC 3.5.1.20
   H2O + 2 H+ + Citrulline ⇌ CO2 + NH3 + Ornithine  (cytosol)
   Genes: 52242_._7_._peg_._1303 or 52242_._7_._peg_._776

poly(ribitol phosphate) wall teichoic acid biosynthesis I (B. subtilis)
1. UDP-N-acetyl-D-mannosamine:N-acetyl-beta-D-glucosaminyldiphosphoundecaprenol beta-1,4-N-acetylmannosaminyltransferase (rxn03852_c), EC 2.4.1.187
   UDP-N-acetyl-D-mannosamine + Undecaprenyl diphospho N-acetyl-glucosamine ⇌ UDP + N-Acetyl-beta-D-mannosaminyl-1,4-N-acetyl-D- glucosaminyldiphosphoundecaprenol  (cytosol)
   Genes: 52242_._7_._peg_._1154

Steroid biosynthesis
1. rxn07312 (rxn07312_c), EC 2.1.1.41
   S-Adenosyl-L-methionine + Cycloartenol ⇌ S-Adenosyl-homocysteine + H+ + 24-Methylenecycloartanol  (cytosol)
   Genes: 52242_._7_._peg_._778
2. S-Adenosyl-L-methionine:zymosterol C-methyltransferase (rxn03063_c), EC 2.1.1.41
   S-Adenosyl-L-methionine + Zymosterol ⇌ S-Adenosyl-homocysteine + H+ + Fecosterol  (cytosol)
   Genes: 52242_._7_._peg_._778

fructan biosynthesis
1. sucrose:sucrose 1'-beta-D-fructosyltransferase (rxn00012_c), EC 2.4.1.99
   2 Sucrose ⇌ D-Glucose + 1F-beta-D-Fructosylsucrose  (cytosol)
   Genes: 52242_._7_._peg_._1156

glycerol degradation I
1. glycerol transport in/out via diffusion reversible (rxn05581_c)
   Glycerol [cytosol] ⇌ Glycerol [extracellular]
   Genes: 52242_._7_._peg_._1854

citrate lyase activation
1. ATP:3'-dephospho-CoA 5-triphosphoribosyltransferase (rxn09320_c), EC 2.4.2.52, 2.7.8.25
   ATP + Dephospho-CoA ⇌ Adenine + 2'-(5''-triphosphoribosyl)-3'-dephospho-CoA  (cytosol)
   Genes: 52242_._7_._peg_._198

Clavulanic acid biosynthesis
1. rxn03762 (rxn03762_c), EC 2.5.1.66
   L-Arginine + Glyceraldehyde3-phosphate ⇌ Phosphate + H+ + L-N2-(2-Carboxyethyl)arginine  (cytosol)
   Genes: 52242_._7_._peg_._670

Carbon fixation in photosynthetic organisms
1. Sedoheptulose 1,7-bisphosphate D-glyceraldehyde-3-phosphate-lyase (rxn01334_c), EC 4.1.2.-, 4.1.2.13
   Sedoheptulose 1,7-bisphosphate ⇌ Glycerone-phosphate + D-Erythrose4-phosphate  (cytosol)
   Genes: 52242_._7_._peg_._1811
2. D-fructose-6-phosphate D-erythrose-4-phosphate-lyase (adding phosphate; acetyl-phosphate-forming) (rxn00548_c), EC 4.1.2.22
   Phosphate + D-fructose-6-phosphate → H2O + Acetylphosphate + D-Erythrose4-phosphate  (cytosol)
   Genes: 52242_._7_._peg_._1218

Synthesis and degradation of ketone bodies
1. acetyl-CoA:acetoacetyl-CoA C-acetyltransferase (thioester-hydrolysing, carboxymethyl-forming) (rxn01454_c), EC 2.3.3.10, 4.1.3.5
   H2O + Acetyl-CoA + Acetoacetyl-CoA → CoA + H+ + HMG-CoA  (cytosol)
   Genes: 52242_._7_._peg_._1249

Ether lipid metabolism
1. rxn07261 (rxn07261_c), EC 2.7.8.1
   CMP + 2 H+ + Plasmenylethanolamine ⇌ CDPethanolamine + 1-Alkenyl-2-acylglycerol  (cytosol)
   Genes: 52242_._7_._peg_._697
2. CDPethanolamine:1-alkyl-2-acylglycerol ethanolaminephosphotransferase (rxn07100_c), EC 2.7.8.1
   CDPethanolamine + 1-Alkyl-2-acylglycerol ⇌ CMP + 2 H+ + 1-Alkyl-2-acylglycerophosphoethanolamine  (cytosol)
   Genes: 52242_._7_._peg_._697

succinoglycan biosynthesis
1. UDP galactose:undecaprenyl-phosphate galactose phosphotransferase (rxn01119_c), EC 2.7.8.6
   UDP-galactose + Undecaprenylphosphate ⇌ UMP + alpha-D-Galactosyl-diphosphoundecaprenol  (cytosol)
   Genes: 52242_._7_._peg_._1421

Polycyclic aromatic hydrocarbon degradation
1. rxn03921 (rxn03921_c), EC 1.2.1.-
   H2O + NAD + 1-Hydroxy-2-naphthaldehyde ⇌ NADH + 2 H+ + 1-Hydroxy-2-naphthoate  (cytosol)
   Genes: 52242_._7_._peg_._750
2. 2-formylbenzoate:NAD+ oxidoreductase (rxn03915_c), EC 1.2.1.78
   H2O + NAD + o-Formylbenzoic acid ⇌ NADH + 2 H+ + Phthalate  (cytosol)
   Genes: 52242_._7_._peg_._750

Lysine degradation
1. 6-Amino-2-oxohexanoate cyclation (rxn02916_c)
   2-Oxo-6-aminocaproate → H2O + H+ + delta1-Piperideine-2-carboxylate  (cytosol)
2. N2-(D-1-carboxylethyl)-L-lysine:NADP+ oxidoreductase (L-lysine-forming) (rxn00314_c), EC 1.5.1.16
   H2O + NADP + Lysopine ⇌ NADPH + Pyruvate + L-Lysine + H+  (cytosol)
   Genes: 52242_._7_._peg_._425

Flavone and flavonol biosynthesis
1. S-Adenosyl-L-methionine:5,7,4'-trihydroxyflavone 4'-O-methyltransferase (rxn02548_c), EC 2.1.1.75
   S-Adenosyl-L-methionine + Apigenin ⇌ S-Adenosyl-homocysteine + H+ + Acacetin  (cytosol)
   Genes: 52242_._7_._peg_._1659

Butanoate metabolism
1. (R)-Acetoin racemase (rxn02115_c), EC 5.1.2.4
   ACTN ⇌ (S)-Acetoin  (cytosol)
   Genes: 52242_._7_._peg_._470

rubber biosynthesis
1. Farnesyl diphosphate:Isopentenyl diphosphate farnesyl cistransferase (rxn03843_c), EC 2.5.1.-
   Isopentenyldiphosphate + Farnesyldiphosphate → PPi + H+ + trans,trans,cis-Geranylgeranyl diphosphate  (cytosol)
   Genes: 52242_._7_._peg_._1666

Nitrogen metabolism
1. nitrite:NADP+ oxidoreductase (rxn00572_c), EC 1.7.1.2, 1.7.1.3
   H2O + NADP + Nitrite ⇌ NADPH + H+ + Nitrate  (cytosol)
   Genes: 52242_._7_._peg_._1623

sophoraflavanone G biosynthesis
1. dimethylallyl-diphosphate:leachianone-G 2''-dimethylallyltransferase (rxn14090_c), EC 2.5.1.71
   DMAPP + Leachianone G ⇌ PPi + H+ + Sophoraflavanone G  (cytosol)
   Genes: 52242_._7_._peg_._553

heterolactic fermentation
1. rxn11040 (rxn11040_c), EC 1.1.1.343, 1.1.1.44
   NAD + 6-Phospho-D-gluconate ⇌ NADH + CO2 + D-Ribulose5-phosphate  (cytosol)
   Genes: 52242_._7_._peg_._599

ATP biosynthesis
1. F(1)-ATPase (rxn10042_c), EC 3.6.3.14, 7.1.2.2
   ADP [cytosol] + Phosphate [cytosol] + 4 H+ [extracellular] ⇌ H2O [cytosol] + ATP [cytosol] + 3 H+ [cytosol]
   Genes: 52242_._7_._peg_._202 and 52242_._7_._peg_._203 and 52242_._7_._peg_._204 and 52242_._7_._peg_._205 and 52242_._7_._peg_._206

D-Alanine metabolism
1. alanine racemase (rxn00283_c), EC 5.1.1.1
   L-Alanine ⇌ D-Alanine  (cytosol)
   Genes: 52242_._7_._peg_._980 or 52242_._7_._peg_._2026
2. D-AlanineD-Alanine ligase (ADP-forming) (rxn00851_c), EC 6.3.2.4
   ATP + 2 D-Alanine → ADP + Phosphate + H+ + Ala-Ala  (cytosol)

Citrate cycle (TCA cycle)
1. (S)-malate hydro-lyase (fumarate-forming) (rxn00799_c), EC 4.2.1.2
   L-Malate ⇌ H2O + Fumarate  (cytosol)
   Genes: 52242_._7_._peg_._786

Lipopolysaccharide biosynthesis
1. CTP:3-deoxy-D-manno-octulosonate cytidylyltransferase (rxn02405_c), EC 2.7.7.38
   CTP + KDO → PPi + H+ + CMP-KDO  (cytosol)
   Genes: 52242_._7_._peg_._1667

superpathway of methylglyoxal degradation
1. D-lactate dehydrogenase (rxn08783_c), EC 1.1.-.-, 1.1.2.4, 1.1.5.-
   D-Lactate + Ubiquinone-8 → Pyruvate + Ubiquinol-8  (cytosol)
   Genes: 52242_._7_._peg_._1331

aerobic respiration I (cytochrome c)
1. dihydronicotinamide adenine dinucleotide-coenzyme Q reductase (rxn08975_c), EC 1.6.5.2, 1.6.5.3, 1.6.5.9
   NADH + H+ + Ubiquinone-8 → NAD + Ubiquinol-8  (cytosol)
   Genes: 52242_._7_._peg_._1652

dibenzothiophene desulfurization
1. 2'-hydroxybiphenyl-2-sulfinate sulfohydrolase (rxn05060_c), EC 3.13.1.3
   H2O + 2'-Hydroxybiphenyl-2-sulfinate ⇌ Sulfite + 2-Biphenylol  (cytosol)
   Genes: 52242_._7_._peg_._853

lactose degradation II
1. 3-Ketolactose galactohydrolase (rxn03273_c), EC 3.2.1.23
   H2O + 3-Ketolactose ⇌ beta-D-Glucose + 3-Keto-beta-D-galactose  (cytosol)
   Genes: 52242_._7_._peg_._1282

Carotenoid biosynthesis
1. violaxanthin-neoxanthin isomerase (epoxide-opening) (rxn04757_c), EC 5.3.99.9
   Violaxanthin ⇌ Neoxanthin  (cytosol)
   Genes: 52242_._7_._peg_._1085 or 52242_._7_._peg_._1479
2. violaxanthin-neoxanthin isomerase (epoxide-opening) (rxn04760_c), EC 5.3.99.9
   9'-cis-Neoxanthin ⇌ 9-cis-Violaxanthin  (cytosol)
   Genes: 52242_._7_._peg_._1085 or 52242_._7_._peg_._1479

Cyanoamino acid metabolism
1. (Z)-phenylacetaldehyde-oxime hydro-lyase (rxn07454_c), EC 4.99.1.7
   (Z)-Phenylacetaldehyde oxime ⇌ H2O + Benzyl cyanide  (cytosol)
   Genes: 52242_._7_._peg_._980

Metabolism of xenobiotics by cytochrome P450
1. Trichloroethanol:NAD+ oxidoreductase (rxn04908_c), EC 1.1.1.1
   NADH + H+ + Chloral hydrate ⇌ H2O + NAD + Trichloroethanol  (cytosol)
   Genes: 52242_._7_._peg_._1377

Glycerolipid metabolism
1. ATP:glycerol 3-phosphotransferase (rxn00615_c), EC 2.7.1.30
   ATP + Glycerol ⇌ ADP + H+ + Glycerol-3-phosphate  (cytosol)
   Genes: 52242_._7_._peg_._849
2. Glycerol:NAD+ oxidoreductase (rxn00763_c), EC 1.1.1.-, 1.1.1.1, 1.1.1.21
   NAD + Glycerol ⇌ NADH + H+ + D-Glyceraldehyde  (cytosol)
   Genes: 52242_._7_._peg_._1377

Glycosphingolipid biosynthesis - ganglio series
1. CMP-N-acetylneuraminate:alpha-N-acetylneuraminyl-2,3-beta-D-galactoside alpha-2,8-N-acetylneuraminyltransferase (rxn06735_c), EC 2.4.99.8
   CMP-N-acetylneuraminate + GM3 ⇌ CMP + H+ + GD3  (cytosol)
   Genes: 52242_._7_._peg_._458
2. D-Galactosyl-N-acetyl-D-galactosaminyl-(N-acetylneuraminyl)-D- galactosyl-D-glucosylceramide galactohydrolase (rxn11612_c), EC 3.2.1.23
   H2O + GM1 ⇌ Galactose + GM2  (cytosol)
   Genes: 52242_._7_._peg_._1282

Benzoate degradation
1. 4-Carboxymuconolactone carboxy-lyase (rxn02483_c), EC 4.1.1.44
   H+ + 4-Carboxymuconolactone → CO2 + 3-oxoadipate-enol-lactone  (cytosol)
   Genes: 52242_._7_._peg_._1048 or 52242_._7_._peg_._1113
2. 4-hydroxybenzoate,NADPH:oxygen oxidoreductase (1-hydroxylating, decarboxylating) (rxn00963_c), EC 1.14.13.64
   H2O + NADP + CO2 + Quinol → NADPH + O2 + 2 H+ + 4-Hydroxybenzoate  (cytosol)

vicianin bioactivation
1. rxn02604 (rxn02604_c), EC 3.2.1.119
   Mandelonitrile + Vicianose ⇌ H2O + (R)-Vicianin  (cytosol)
   Genes: 52242_._7_._peg_._274

L-lysine biosynthesis V
1. rxn04658 (rxn04658_c), EC 1.2.1.-
   NADPH + H+ + N2-Acetyl-L-aminoadipyl-delta-phosphate → NADP + Phosphate + N2-Acetyl-L-aminoadipate semialdehyde  (cytosol)
   Genes: 52242_._7_._peg_._750

Drug metabolism - other enzymes
1. 5'-deoxy-5-fluorocytidine aminohydrolase (rxn11749_c), EC 3.5.4.5
   H2O + H+ + 5'-Deoxy-5-fluorocytidine ⇌ NH3 + Doxifluridine  (cytosol)
   Genes: 52242_._7_._peg_._455

C5-Branched dibasic acid metabolism
1. methyloxaloacetate carboxy-lyase (2-oxobutanoate-forming) (rxn00736_c), EC 4.1.1.3
   CO2 + 2-Oxobutyrate ⇌ H+ + Methyloxaloacetate  (cytosol)
   Genes: 52242_._7_._peg_._1740

sedoheptulose bisphosphate bypass
1. ATP:Sedoheptulose 7-phosphate 1-phosphotransferase (rxn01343_c), EC 2.7.1.11
   ATP + Sedoheptulose7-phosphate ⇌ ADP + H+ + Sedoheptulose 1,7-bisphosphate  (cytosol)
   Genes: 52242_._7_._peg_._1961 or (52242_._7_._peg_._2126 or 52242_._7_._peg_._2127)

pentose phosphate pathway (oxidative branch) I
1. D-glucose-6-phosphate:NADP+ 1-oxidoreductase (rxn00604_c), EC 1.1.1.363, 1.1.1.49
   NADP + D-glucose-6-phosphate ⇌ NADPH + H+ + 6-phospho-D-glucono-1-5-lactone  (cytosol)
   Genes: 52242_._7_._peg_._1554

Folate biosynthesis
1. 7,8-dihydropteroate:L-glutamate ligase (ADP-forming) (rxn01603_c), EC 6.3.2.12, 6.3.2.17
   ATP + L-Glutamate + Dihydropteroate → ADP + Phosphate + H+ + Dihydrofolate  (cytosol)
   Genes: 52242_._7_._peg_._685 and 52242_._7_._peg_._685
2. Tetrahydrofolate:L-glutamate gamma-ligase (ADP-forming) (rxn00689_c), EC 6.3.2.17
   ATP + L-Glutamate + Tetrahydrofolate → ADP + Phosphate + H+ + THF-L-glutamate  (cytosol)
   Genes: 52242_._7_._peg_._685 and 52242_._7_._peg_._685

2'-deoxymugineic acid phytosiderophore biosynthesis
1. S-adenosyl-L-methionine:S-adenosyl-L-methionine 3-amino-3-carboxypropyltransferase (rxn00055_c), EC 2.5.1.43
   3 S-Adenosyl-L-methionine ⇌ 4 H+ + 3 5-Methylthioadenosine + Nicotianamine  (cytosol)
   Genes: 52242_._7_._peg_._1687

superpathway of pentose and pentitol degradation
1. D-Arabinonate hydro-lyase (rxn02172_c), EC 4.2.1.5
   D-Arabinonate ⇌ H2O + 2-Dehydro-3-deoxy-D-xylonate  (cytosol)
   Genes: 52242_._7_._peg_._1180 or 52242_._7_._peg_._21

enterobacterial common antigen biosynthesis
1. UDP-N-acetyl-D-glucosamine:undecaprenyl-phosphate N-acetyl-D-glucosamine phosphotransferase (rxn08040_c), EC 2.7.8.33
   UDP-N-acetylglucosamine + Undecaprenylphosphate → UMP + Undecaprenyl diphospho N-acetyl-glucosamine  (cytosol)

L-isoleucine degradation I
1. (S)-3-methyl-2-oxopentanoate:NAD+ 2-oxidoreductase (CoA-methylbutanoylating) (rxn02269_c), EC 1.2.1.-, 1.2.1.25
   NAD + CoA + 3MOP → NADH + CO2 + 2-Methylbutyryl-CoA  (cytosol)

superpathway of chorismate metabolism
1. 1,4-dihydroxy-2-naphthoate octaprenyltransferase (rxn08333_c), EC 2.5.1.74
   1-4-Dihydroxy-2-naphthoate + Farnesylfarnesylgeraniol → CO2 + PPi + 2-Demethylmenaquinol 8  (cytosol)
2. S-adenosylmethione:2-demthylmenaquinole methyltransferase (menaquinone 8) (rxn08130_c), EC 2.1.1.163
   S-Adenosyl-L-methionine + 2-Demethylmenaquinol 8 → S-Adenosyl-homocysteine + H+ + Menaquinol 8  (cytosol)

L-leucine degradation I
1. 4-methyl-2-oxopentanoate:NAD+ oxidoreductase (CoA-mehtylpropanoylating) (rxn01207_c), EC 1.2.1.25
   NAD + CoA + 4MOP → NADH + CO2 + Isovaleryl-CoA  (cytosol)